AGORA2 Enterococcus faecium E1626: Methionine and cysteine metabolism
Organism: Enterococcus faecium E1626
12 reactions and 18 genes.

reaction | equation | compartment | EC | gene rule | PMID
AHCYSNS_r: S-adenosylhomocysteine nucleosidase reversible | S-Adenosyl-L-homocysteine + H2O <-> Adenine + S-Ribosyl-L-homocysteine | cytosol | 3.2.2.9 | OIQ_RS13465 and OIQ_RS13465 | -
RHCCE: S-ribosylhomocysteine cleavage enzyme | S-Ribosyl-L-homocysteine -> 4,5-dihydroxy-2,3-pentanedione + L-homocysteine | cytosol | 4.4.1.21 | OIQ_RS13815 | -
CYSTS: Cystathionine Beta-Synthase | L-homocysteine + L-serine -> L-cystathionine + H2O | cytosol | 4.2.1.22 | 1138907.3.1555_8.peg or 1138907.3.637_5.peg | -
CYSTGL: Cystathionine G-Lyase | L-cystathionine + H2O -> 2-Oxobutanoate + L-cysteine + Ammonium | cytosol | 4.4.1.1 | OIQ_RS13810 | -
CYSDS: Cysteine Desulfhydrase | L-cysteine + H2O -> Hydrogen sulfide + Ammonium + Pyruvate | cytosol | 4.4.1.1 | OIQ_RS13810 or OIQ_RS17445 | -
CYSS: cysteine synthase | O-Acetyl-L-serine + Hydrogen sulfide -> Acetate + L-cysteine + H+ | cytosol | 2.5.1.47 | 1138907.3.1555_8.peg or 1138907.3.637_5.peg | -
CYSS3r: cysteine synthase (Thiosulfate) | O-Acetyl-L-serine + Reduced thioredoxin + thiosulfate(2-) <-> Acetate + L-cysteine + H+ + Sulfite + Oxidized thioredoxin | cytosol | 2.5.1.47 | OIQ_RS09385 | -
METSOXR1r: L-methionine-S-oxide reductase, reversible | L-Methionine Sulfoxide + Reduced thioredoxin <-> H2O + L-methionine + Oxidized thioredoxin | cytosol | 1.8.4.13, 1.8.4.14 | OIQ_RS14510 or OIQ_RS17775 or OIQ_RS10355 | -
METAT: Methionine Adenosyltransferase | ATP + H2O + L-methionine -> S-Adenosyl-L-methionine + phosphate + Diphosphate | cytosol | 2.5.1.6 | OIQ_RS19460 | -
MTHPTGHM: 5 methyltetrahydropteroyltriglutamate homocysteine S methyltransferase | 5 Methyltetrahydropteroyltri L glutamate + L-homocysteine -> L-methionine + Tetrahydropteroyltri L glutamate | cytosol | 2.1.1.14 | 1138907.3.1323_20.peg or 1138907.3.346_20.peg | -
SERATi: Serine acetyltransferase (EC 2.3.1.30) | Acetyl-CoA + L-serine -> O-Acetyl-L-serine + CoA | cytosol | 2.3.1.30 | 1138907.3.1548_3.peg or 1138907.3.2338_2.peg or 1138907.3.2358_1.peg | -
r0060: L-Serine Ammonia-Lyase Ec:4.3.1.17 | L-serine -> Ammonium + Pyruvate | cytosol | 4.3.1.17 | OIQ_RS16525 and OIQ_RS16530 | -

Genes: OIQ_RS13465, OIQ_RS13810, OIQ_RS17445, 1138907.3.1555_8.peg, 1138907.3.637_5.peg, OIQ_RS09385, OIQ_RS19460, OIQ_RS14510, OIQ_RS17775, OIQ_RS10355, 1138907.3.1323_20.peg, 1138907.3.346_20.peg, OIQ_RS13815, 1138907.3.1548_3.peg, 1138907.3.2338_2.peg, 1138907.3.2358_1.peg, OIQ_RS16525, OIQ_RS16530